Galactose metabolism in Saccharomyces cerevisiae S288C
Subsystem of The Consensus Genome-Scale Metabolic Model of Yeast (hongzhonglu/digital_cell_course), a genome-scale metabolic model of Saccharomyces cerevisiae S288C. It holds 6 reactions and 3 genes.

1. UTP-glucose-1-phosphate uridylyltransferase, EC 2.7.7.9
   D-glucose 1-phosphate + H+ + UTP <-> diphosphate + UDP-D-glucose  (cytoplasm)
   Genes: YHL012W or UGP1 [YKL035W]
   Evidence: PMID 7588797
   Note: MetaNetX ID curated (PR #220)

2. UDPglucose 4-epimerase, EC 5.1.3.2, 5.1.3.3
   UDP-D-glucose <-> UDP-D-galactose  (cytoplasm)
   Genes: GAL10 [YBR019C]
   Note: MetaNetX ID curated (PR #220) | KEGG ID curated (PR #220)

3. ATP:D-tagatose 6-phosphotransferase, EC 2.7.1.101
   ATP + D-tagatose -> ADP + H+ + D-tagatofuranose 6-phosphate  (cytoplasm)
   Note: added after the Biolog update (PR #149); seed:rxn02094;D-tagatose_C Source

4. D-tagatose 6-phosphate 4-epimerase
   D-tagatofuranose 6-phosphate <-> D-fructose 6-phosphate  (cytoplasm)
   Note: added after the Biolog update (PR #149); D-tagatose_C Source

5. a-galactosidase (stachyose), EC 3.2.1.22
   H2O + stachyose -> D-galactose + raffinose  (cytoplasm)
   Note: metabolites observed in metabolomics data (PR #156)

6. stachyose synthase, EC 2.4.1.-
   sucrose + stachyose -> 2 raffinose  (cytoplasm)
   Note: metabolites observed in metabolomics data (PR #156)